phospholipid biosynthesis CL(16:0/15:0cyclo/16:1(9Z)/15:0cyclo) (PW001231)

Organism: Escherichia coli K-12 MG1655
Source: ECMDB

Proteins
1-acyl-sn-glycerol-3-phosphate acyltransferase (plsC, b3018, P26647); Acyl carrier protein (acpP, b1094, P0A6A8); CDP-diacylglycerol--glycerol-3-phosphate 3-phosphatidyltransferase (pgsA, b1912, P0ABF8); CDP-diacylglycerol--serine O-phosphatidyltransferase (pssA, b2585, P23830); Cardiolipin synthase C (clsC, b1046, P75919); Glycerol-3-phosphate acyltransferase (plsB, b4041, P0A7A7); Glycerol-3-phosphate dehydrogenase [NAD(P)+] (gpsA, b3608, P0A6S7); Phosphatidate cytidylyltransferase (cdsA, b0175, P0ABG1); Phosphatidylglycerophosphatase A (pgpA, b0418, P18200); Phosphatidylglycerophosphatase B (pgpB, b1278, P0A924); Phosphatidylserine decarboxylase proenzyme (psd, b4160, P0A8K1)

Metabolites
CDP-DG(19:1(9Z)/18:1(9Z)); CL(16:0/15:0cyclo/16:1(9Z)/15:0cyclo); Carbon dioxide; Coenzyme A; Cytidine monophosphate; Cytidine triphosphate; DG(19:1(9Z)/18:1(9Z)/0:0); Dihydroxyacetone phosphate; Ethanolamine; Glycerol 3-phosphate; Hydrogen ion; L-Serine; LPA(18:1(9Z)/0:0); NADP; NADPH; Octadecenoyl-CoA (N-C18:1CoA); PE(15:0/16:0); PE(16:0/15:0); PG(15:0/16:1); PGP(16:0/16:0); PGP(18:1(9Z)/18:1(9Z)); PS(16:0/16:0); PS(19:iso/18:1(9Z)); Phosphate; Pyrophosphate; Stearoyl-CoA; Water

Reactions of these enzymes among the pathway's metabolites
1. Dihydroxyacetone phosphate + Hydrogen Ion + NADPH => NADP + Glycerol 3-phosphate; enzyme: Glycerol-3-phosphate dehydrogenase [NAD(P)+] (gpsA)
2. DG(19:1(9Z)/18:1(9Z)/0:0) + Hydrogen Ion + Cytidine triphosphate => Pyrophosphate + CDP-DG(19:1(9Z)/18:1(9Z)); enzyme: Phosphatidate cytidylyltransferase (cdsA)
3. CDP-DG(19:1(9Z)/18:1(9Z)) + Glycerol 3-phosphate => Hydrogen Ion + Cytidine monophosphate + PGP(18:1(9Z)/18:1(9Z)); enzyme: CDP-diacylglycerol--glycerol-3-phosphate 3-phosphatidyltransferase (pgsA)
4. CDP-DG(19:1(9Z)/18:1(9Z)) + Glycerol 3-phosphate => PGP(16:0/16:0) + Cytidine monophosphate + Hydrogen Ion; enzyme: CDP-diacylglycerol--glycerol-3-phosphate 3-phosphatidyltransferase (pgsA)
5. PGP(16:0/16:0) + Water => PG(15:0/16:1) + Phosphate; enzyme: Phosphatidylglycerophosphatase A (pgpA), Phosphatidylglycerophosphatase B (pgpB)
6. PS(16:0/16:0) + Hydrogen Ion => PE(16:0/15:0) + Carbon dioxide; enzyme: Phosphatidylserine decarboxylase proenzyme (psd)
7. PS(16:0/16:0) + Hydrogen Ion => PE(15:0/16:0) + Carbon dioxide; enzyme: Phosphatidylserine decarboxylase proenzyme (psd)